Histidine metabolism in an organism or community that the file does not name
Subsystem of Automatically generated from KEGG database (eljungqvist/eciGEL), a genome-scale metabolic model of an organism or community that the file does not name. It holds 13 reactions and 13 genes.

- Diphosphate + 1-(5-Phospho-D-ribosyl)-ATP ⇌ ATP + H+ + 5-Phospho-alpha-D-ribose 1-diphosphate in the cytosol. 1-(5-phospho-D-ribosyl)-ATP:diphosphate phospho-alpha-D-ribosyl-transferase (EC 2.4.2.17), encoded by IB49_07530 or IB49_07535. Included by getKEGGModelForOrganism (using HMMs)
- 4-Imidazolone-5-propanoate ⇌ H2O + Urocanate in the cytosol. 4,5-Dihydro-4-oxo-5-imidazolepropanoate hydro-lyase (EC 4.2.1.49), encoded by IB49_17085. Included by getKEGGModelForOrganism (using HMMs)
- H2O + L-Histidinol phosphate → Orthophosphate + L-Histidinol in the cytosol. L-histidinol-phosphate phosphohydrolase (EC 3.1.3.15), encoded by IB49_07520 or IB49_05850 or IB49_03025. Included by getKEGGModelForOrganism (using HMMs)
- NAD+ + L-Histidinol ⇌ NADH + H+ + L-Histidinal in the cytosol. L-Histidinol:NAD+ oxidoreductase (EC 1.1.1.23), encoded by IB49_07525. Included by getKEGGModelForOrganism (using HMMs)
- H2O + NAD+ + L-Histidinal → NADH + 2 H+ + L-Histidine in the cytosol. L-histidinal:NAD+ oxidoreductase (EC 1.1.1.23), encoded by IB49_07525. Included by getKEGGModelForOrganism (using HMMs)
- 2-Oxoglutarate + L-Histidinol phosphate ⇌ L-Glutamate + 3-(Imidazol-4-yl)-2-oxopropyl phosphate in the cytosol. 5-Amino-2-oxopentanoate:2-oxoglutarate aminotransferase (EC 2.6.1.9), encoded by IB49_03080. Included by getKEGGModelForOrganism (using HMMs)
- L-Glutamine + N-(5'-Phospho-D-1'-ribulosylformimino)-5-amino-1-(5''-phospho-D-ribosyl)-4-imidazolecarboxamide ⇌ L-Glutamate + H+ + D-erythro-1-(Imidazol-4-yl)glycerol 3-phosphate + 1-(5'-Phosphoribosyl)-5-amino-4-imidazolecarboxamide in the cytosol. 5-[(5-phospho-1-deoxy-D-ribulos-1-ylamino)methylideneamino]-1-(5-phospho-beta-D-ribosyl)imidazole-4-carboxamide D-erythro-1-(imidazol-4-yl)glycerol 3-phosphate-lyase (L-glutamine-hydrolysing; 5-amino-1-(5-phospho-beta-D-ribosyl)imidazole-4-carboxamide-forming) (EC 4.3.2.10), encoded by IB49_07500 or IB49_07510. Included by getKEGGModelForOrganism (using HMMs)
- D-erythro-1-(Imidazol-4-yl)glycerol 3-phosphate → H2O + 3-(Imidazol-4-yl)-2-oxopropyl phosphate in the cytosol. D-erythro-1-(Imidazol-4-yl)glycerol 3-phosphate hydro-lyase (EC 4.2.1.19), encoded by IB49_07520. Included by getKEGGModelForOrganism (using HMMs)
- H2O + 1-(5-Phospho-D-ribosyl)-ATP ⇌ Diphosphate + 2 H+ + Phosphoribosyl-AMP in the cytosol. Phosphoribosyl-ATP pyrophosphohydrolase (EC 3.6.1.31), encoded by IB49_07495. Included by getKEGGModelForOrganism (using HMMs)
- H2O + Phosphoribosyl-AMP ⇌ 5-(5-Phospho-D-ribosylaminoformimino)-1-(5-phosphoribosyl)-imidazole-4-carboxamide in the cytosol. 1-(5-phospho-D-ribosyl)-AMP 1,6-hydrolase (EC 3.5.4.19), encoded by IB49_07495. Included by getKEGGModelForOrganism (using HMMs)
- 5-(5-Phospho-D-ribosylaminoformimino)-1-(5-phosphoribosyl)-imidazole-4-carboxamide ⇌ N-(5'-Phospho-D-1'-ribulosylformimino)-5-amino-1-(5''-phospho-D-ribosyl)-4-imidazolecarboxamide in the cytosol. N-(5'-phospho-D-ribosylformimino)-5-amino-1- (5''-phospho-D-ribosyl)-4-imidazolecarboxamide ketol-isomerase; (EC 5.3.1.16), encoded by IB49_07505. Included by getKEGGModelForOrganism (using HMMs)
- H2O + NAD+ + Imidazole-4-acetaldehyde → NADH + 2 H+ + Imidazole-4-acetate in the cytosol. Imidazole acetaldehyde:NAD+ oxidoreductase (EC 1.2.1.3), encoded by IB49_05715. Included by getKEGGModelForOrganism (using HMMs)
- H2O + NAD+ + Methylimidazole acetaldehyde → NADH + H+ + Methylimidazoleacetic acid in the cytosol. 3-Methylimidazole acetaldehyde:NAD+ oxidoreductase (EC 1.2.1.5), encoded by IB49_05715. Included by getKEGGModelForOrganism (using HMMs)